SRR9274695.asm1 (Gibbons-Lab/2021_microbiome_course_data): Redox Metabolism
Organism: an organism or community that the file does not name
7 reactions and 7 genes.
The model file names no subsystems; reactions are grouped by the subsystem or pathway that their identifiers have in BiGG, VMH, KEGG or MetaCyc, so a group may be only a fragment of its pathway.

- Formaldehyde + H2O + NAD+ → Formate + 2 H+ + NADH in the cytosol. Aldehyde dehydrogenase  formaldehyde  NAD (EC 1.2.1.46), encoded by k141_200_64 or k141_230_77.
- 2 H+ [cytosol] + Menaquinol 8 [cytosol] + 0.5 O2 [cytosol] → H2O [cytosol] + 2 H+ [extracellular space] + Menaquinone 8 [cytosol]. CYTBD2, encoded by k141_370_12.
- 2 Mycothiol (reduced) + NADP+ ⇌ H+ + Mycothiol (oxidized - dimer) + NADPH in the cytosol. MYCTR, encoded by k141_337_13.
- Oxidized glutathione + 2 Mycothiol (reduced) → 2 Reduced glutathione + Mycothiol (oxidized - dimer) in the cytosol. MYCTR2, encoded by k141_337_13.
- Ethanolamine + Reduced FMN + O2 → Acetaldehyde + FMN C17H19N4O9P + Nitrite + 6 H+ in the cytosol. Nitronate Monooxygenase, encoded by k141_357_17 or k141_91_1.
- Carboxymycobactin T (R=8 carbon, final carbon is carboxyl group) [cytosol] + Iron (Fe3+) [extracellular space] → Iron(III) chelated carboxymycobactin T (R=8 carbon, final carbon is carboxyl group) [cytosol]. CMCBTFL, encoded by k141_176_3.
- Iron(III) chelated carboxymycobactin T (R=8 carbon, final carbon is carboxyl group) → Carboxymycobactin T (R=8 carbon, final carbon is carboxyl group) + Iron (Fe3+) + H+ in the cytosol. CMCBTFU, encoded by k141_176_3.

Genes: k141_200_64, k141_230_77, k141_176_3, k141_370_12, k141_337_13, k141_357_17, k141_91_1